Lactobacillus pentosus strain SLC13 (Tjmoutinho/Lactobacillus): Nicotinate and nicotinamide metabolism
Organism: Lactiplantibacillus pentosus
8 reactions and 10 genes.
The model file names no subsystems; reactions are grouped by the subsystem or pathway that their identifiers have in BiGG, VMH, KEGG or MetaCyc, so a group may be only a fragment of its pathway.

reaction | equation | compartment | EC | gene rule | PMID
Nicotinamide amidohydrolase | H2O + Nicotinamide → NH3 + Niacin | cytosol | 3.5.1.19, 3.5.1.4 | 1589_._15_._peg_._2740 | -
Nicotinate D-ribonucleotide:diphosphate phosphoribosyltransferase | PPi + Nicotinate ribonucleotide ⇌ PRPP + Niacin | cytosol | 2.4.2.11 | 1589_._15_._peg_._1202 or 1589_._15_._peg_._2597 or 1589_._15_._peg_._3403 | -
Nicotinate-nucleotide:pyrophosphate phosphoribosyltransferase (carboxylating) | H+ + PRPP + Quinolinate → CO2 + PPi + Nicotinate ribonucleotide | cytosol | 2.4.2.19 | 1589_._15_._peg_._676 | -
ATP:nicotinamide-nucleotide adenylyltransferase | ATP + Nicotinate ribonucleotide ⇌ PPi + Deamido-NAD | cytosol | 2.7.7.1, 2.7.7.18 | 1589_._15_._peg_._300 or 1589_._15_._peg_._300 | -
deamido-NAD+:ammonia ligase (AMP-forming) | ATP + NH3 + Deamido-NAD → NAD + PPi + AMP + 2 H+ | cytosol | 6.3.1.5, 6.3.5.1 | 1589_._15_._peg_._1201 | -
ATP:N-ribosylnicotinamide 5'-phosphotransferase | ATP + N-Ribosylnicotinamide ⇌ ADP + H+ + Nicotinamide ribonucleotide | cytosol | 2.7.1.22 | 1589_._15_._peg_._3230 or 1589_._15_._peg_._924 | -
ATP:nicotinamide-nucleotide adenylyltransferase | ATP + Nicotinamide ribonucleotide ⇌ NAD + PPi | cytosol | 2.7.7.1, 2.7.7.18 | 1589_._15_._peg_._300 | -
ATP:NAD+ 2'-phosphotransferase | ATP + NAD ⇌ NADP + ADP + H+ | cytosol | 2.7.1.23 | 1589_._15_._peg_._3033 | -

Genes: 1589_._15_._peg_._676, 1589_._15_._peg_._2740, 1589_._15_._peg_._300, 1589_._15_._peg_._1202, 1589_._15_._peg_._2597, 1589_._15_._peg_._3403, 1589_._15_._peg_._3230, 1589_._15_._peg_._924, 1589_._15_._peg_._3033, 1589_._15_._peg_._1201